Glycerophospholipid metabolism in Cutibacterium acnes 266
Subsystem of 909952.3 (emmamglass/PATHGENN), a genome-scale metabolic model of Cutibacterium acnes 266. It holds 17 reactions and 18 genes.
The model file names no subsystems; reactions are grouped by the subsystem or pathway that their identifiers have in BiGG, VMH, KEGG or MetaCyc, so a group may be only a fragment of its pathway.
Identifiers like pav:TIA2EST22_08645 are KEGG genes, often of other species, which seem to stand in for this genome's matching genes.

- 2 Phosphatidylglycerol <=> Glycerol + Cardiolipin in the cytosol. cardiolipin synthase (EC 2.7.8.-), encoded by pav:TIA2EST22_08645 or xph:XppCFBP6546_13635 or pad:TIIST44_01625.
- CDP-diacylglycerol + Phosphatidylglycerol <=> Cardiolipin + CMP + H+ in the cytosol. Cdp-Diacylglycerol:Phosphatidylglycerol 3-Phosphatidyltransferase (EC 2.7.8.-), encoded by pac:PPA1079.
- DL-Glyceryl 1-phosphate + NAD <=> NADH + H+ + Glycerone-phosphate in the cytosol. Sn-Glycerol-1-Phosphate:Nad 2-Oxidoreductase (EC 1.1.1.261), encoded by paw:PAZ_c24190 or pak:HMPREF0675_4553.
- NADP + DL-Glyceryl 1-phosphate <=> NADPH + H+ + Glycerone-phosphate in the cytosol. Sn-Glycerol-1-Phosphate:Nadp 2-Oxidoreductase (EC 1.1.1.261), encoded by paw:PAZ_c24190 or pak:HMPREF0675_4553.
- FAD + Glycerol-3-phosphate <=> Glycerone-phosphate + FADH2 in the cytosol. RXN-6841 (EC 1.1.5.3, 1.1.99.5), encoded by pac:PPA2249 or pak:HMPREF0675_5325 or pac:PPA2248.
- NAD + Glycerol-3-phosphate <=> NADH + H+ + Glycerone-phosphate in the cytosol. 1.1.1.8-RXN (EC 1.1.1.94), encoded by pac:PPA2315.
- NADP + Glycerol-3-phosphate <=> NADPH + H+ + Glycerone-phosphate in the cytosol. Glycerol-3-Phosphate Dehydrogenase (Nad(P)+)-(Nadp) (EC 1.1.1.94), encoded by pac:PPA2315.
- ps_BS + H+ <=> Phosphatidylethanolamine + CO2 in the cytosol. Phsophatidyl-L-serine carboxy-lyase (EC 4.1.1.65), encoded by lbi:LEPBI_I2554 or tpar:AV541_04870.
- L-1-Lysophosphatidylethanolamine + H2O <=> Carboxylic acid + H+ + Glycerophosphoethanolamine in the cytosol. L-2-Lysophosphatidylethanolamine aldehydohydrolase (EC 3.1.1.5), encoded by rhg:EXZ61_03770.
- L-2-Lysophosphatidylethanolamine + H2O <=> Carboxylic acid + H+ + Glycerophosphoethanolamine in the cytosol. 1-Acyl-sn-glycero-3-phosphoethanolamine aldehydohydrolase (EC 3.1.1.5), encoded by rhg:EXZ61_03770.
- 2-Lysolecithin + H2O <=> Carboxylic acid + H+ + Glycerophosphocholine in the cytosol. 2-Lysophosphatidylcholine Acylhydrolase (EC 3.1.1.5), encoded by rhg:EXZ61_03770.
- Glycerophosphocholine + H2O => Choline + H+ + Glycerol-3-phosphate in the cytosol. Sn-Glycero-3-Phosphocholine Glycerophosphohydrolase (EC 3.1.4.2, 3.1.4.46), encoded by pacc:PAC1_09420 or pac:PPA1224.
- CDP-diacylglycerol + Glycerol-3-phosphate <=> Phosphatidylglycerophosphate + CMP + H+ in the cytosol. CDPdiacylglycerol:sn-glycerol-3-phosphate 3-phosphatidyltransferase (EC 2.7.8.5), encoded by pak:HMPREF0675_4066 or pac:PPA1078.
- CTP + Glycerol-3-phosphate <=> CDPglycerol + PPi in the cytosol. CTP:sn-glycerol-3-phosphate cytidylyltransferase (EC 2.7.7.39), no gene assigned.
- 3-Lysolecithin + H2O <=> H+ + Glycerophosphocholine + Fatty acid in the cytosol. 2-Acyl-sn-glycero-3-phosphocholine acylhydrolase (EC 3.1.1.5), encoded by rhg:EXZ61_03770.
- Glycerophosphoethanolamine + H2O => Glycerol-3-phosphate + Aminoethanol + H+ in the cytosol. Glycerophosphodiester phosphodiesterase (Glycerophosphoethanolamine) (EC 3.1.4.2, 3.1.4.46), encoded by pacc:PAC1_09420 or pac:PPA1224.
- 1,2-diacyl-sn-glycerol 3-phosphate + CTP <=> PPi + CDP-diacylglycerol in the cytosol. CTP:phosphatidate cytidyltransferase (EC 2.7.7.41), encoded by pac:PPA1517.